2702.493 (emmamglass/bacterialvaginosis_interactions): Pantothenate and CoA biosynthesis
Organism: Gardnerella vaginalis
8 reactions and 5 genes.
The model file names no subsystems; reactions are grouped by the subsystem or pathway that their identifiers have in BiGG, VMH, KEGG or MetaCyc, so a group may be only a fragment of its pathway.
Identifiers like gvg:HMPREF0421_20896 are KEGG genes, often of other species, which seem to stand in for this genome's matching genes.

1. Acetolactate Synthase, EC 2.2.1.6
   2 Pyruvate + H+ -> ALCTT + CO2  (cytosol)
   Genes: gvg:HMPREF0421_20896

2. CoA:apo-[acyl-carrier-protein] pantetheinephosphotransferase, EC 2.7.8.-, 2.7.8.7
   apo-ACP + CoA <-> ACP + Adenosine 3-5-bisphosphate  (cytosol)
   Genes: gvg:HMPREF0421_21225

3. ATP:pantothenate 4'-phosphotransferase, EC 2.7.1.33, 2.7.1.34
   Pantetheine + ATP <-> Phosphopantetheine + ADP + H+  (cytosol)
   Genes: gvh:HMPREF9231_0649

4. Pantetheine-Phosphate Adenylyltransferase, EC 2.7.7.3
   Phosphopantetheine + ATP -> Dephospho-CoA + PPi  (cytosol)
   Genes: gvh:HMPREF9231_0402

5. Dephospho-Coa Kinase, EC 2.7.1.24
   ATP + Dephospho-CoA -> ADP + CoA + H+  (cytosol)
   Genes: gvh:HMPREF9231_0594

6. ATP:pantothenate 4'-phosphotransferase, EC 2.7.1.33
   N-Pantothenoylcysteine + ATP <-> (R)-4'-Phosphopantothenoyl-L-cysteine + ADP + H+  (cytosol)
   Genes: gvh:HMPREF9231_0649

7. (R)-pantetheine amidohydrolase, EC 3.5.1.92
   H2O + Pantetheine <-> PAN + Cysteamine  (cytosol)

8. ATP:pantothenate 4'-phosphotransferase, EC 2.7.1.33
   PAN + ATP <-> 4-phosphopantothenate + ADP + H+  (cytosol)
   Genes: gvh:HMPREF9231_0649

Genes: gvh:HMPREF9231_0402, gvg:HMPREF0421_20896, gvg:HMPREF0421_21225, gvh:HMPREF9231_0649, gvh:HMPREF9231_0594